Pathway: Methane metabolism - Clostridium sp. LQ25
KEGG pathway clol00680
Organism: Clostridium sp. LQ25 (Prokaryotes > Bacteria > Clostridia > Clostridium)
Projected from a reference pathway through KEGG orthologs, so not all of it need apply to this organism.
Only part of this genome's gene assignments is listed here.
Class: Metabolism > Energy metabolism

Methane is metabolized principally by methanotrophs and methanogens in the global carbon cycle. Methanotrophs consume methane as the only source of carbon, while methanogens produce methane as a metabolic byproduct. Methylotrophs, which are microorganisms that can obtain energy for growth by oxidizing one-carbon compounds, such as methanol and methane, are situated between methanotrophs and methanogens. Methanogens can obtain energy for growth by converting a limited number of substrates to methane under anaerobic conditions. Three types of methanogenic pathways are known: CO2 to methane, methanol to methane, and acetate to methane. Methanogens use 2-mercaptoethanesulfonate (CoM; coenzyme M) as the terminal methyl carrier in methanogenesis and have four enzymes for CoM biosynthesis. Coenzyme B-Coenzyme M heterodisulfide reductase (Hdr), requiring for the final reaction steps of methanogenic pathway, is divided into two types: cytoplasmic HdrABC in most methanogens and membrane-bound HdrED in Methanosarcina species. In methanotrophs and methyltrophs methane is oxidized to form formaldehyde, which is at the diverging point for further oxidation to CO2 for energy source and assimilation for biosynthesis. There are three pathways that convert formaldehyde to C2 or C3 compounds: serine pathway, ribulose monophosphate pathway, and xylulose monophosphate pathway. The first two pathways are found in prokaryotes and the third is found in yeast. As a special case of methylotrophs, various amines can be used as carbon sources in trimethylamine metabolism.

## Formaldehyde assimilation, ribulose monophosphate pathway (module M00345, partly present)
1) D-Ribulose 5-phosphate + Formaldehyde => D-arabino-Hex-3-ulose 6-phosphate. Reaction R05338.
2) D-arabino-Hex-3-ulose 6-phosphate => D-Fructose 6-phosphate. Reaction R05339.
3) D-Fructose 6-phosphate => D-Fructose 1,6-bisphosphate. ATP + D-Fructose 6-phosphate <=> ADP + D-Fructose 1,6-bisphosphate (R00756, EC 2.7.1.11). Catalysed by 6-phosphofructokinase 1: pfkA (ONV75_16610).
4) D-Fructose 1,6-bisphosphate <=> D-Glyceraldehyde 3-phosphate. D-Fructose 1,6-bisphosphate <=> Glycerone phosphate + D-Glyceraldehyde 3-phosphate (R01068, EC 4.1.2.13). Catalysed by fructose-bisphosphate aldolase, class II: fba (ONV75_09340).

## Further reactions
- 2-Phospho-D-glycerate <=> Phosphoenolpyruvate. 2-Phospho-D-glycerate <=> Phosphoenolpyruvate + H2O (R00658, EC 4.2.1.11). Catalysed by enolase 1/2/3: eno (ONV75_03140), eno (ONV75_17700).
- Acetyl phosphate <=> Acetyl-CoA. Acetyl-CoA + Orthophosphate <=> CoA + Acetyl phosphate (R00230, EC 2.3.1.8). Catalysed by phosphate acetyltransferase: pta (ONV75_06240).
- (2R)-O-Phospho-3-sulfolactate => (2R)-3-Sulfolactate. (2R)-O-Phospho-3-sulfolactate + H2O <=> (2R)-3-Sulfolactate + Orthophosphate (R05789, EC 3.1.3.71). Catalysed by 2-phosphosulfolactate phosphatase: ONV75_00290.
- D-Fructose 1,6-bisphosphate => D-Fructose 6-phosphate. D-Fructose 1,6-bisphosphate + H2O <=> D-Fructose 6-phosphate + Orthophosphate (R00762, EC 3.1.3.11). Catalysed by fructose-1,6-bisphosphatase III: ONV75_14420.
- 2-Phospho-D-glycerate <=> 3-Phospho-D-glycerate (R01518, EC 5.4.2.12). Catalysed by 2,3-bisphosphoglycerate-independent phosphoglycerate mutase: gpmI (ONV75_03130).
